Pathway: Biosynthesis of cofactors - Spiroplasma apis
KEGG pathway sapi01240
Organism: Spiroplasma apis (Prokaryotes > Bacteria > Mycoplasmatota > Spiroplasma)
Genes are placed on KEGG's reference pathway by orthology. The organism may not use every step.
Class: Pathway map

## Coenzyme A biosynthesis, pantothenate => CoA (module M00120, complete in this genome)
(1) Pantothenate => D-4'-Phosphopantothenate. ATP + Pantothenate <=> ADP + D-4'-Phosphopantothenate (R03018, EC 2.7.1.33). Catalysed by type III pantothenate kinase: SAPIS_v1c08890.
(2) D-4'-Phosphopantothenate => (R)-4'-Phosphopantothenoyl-L-cysteine. CTP + D-4'-Phosphopantothenate + L-Cysteine <=> CMP + Diphosphate + (R)-4'-Phosphopantothenoyl-L-cysteine (R04231, EC 6.3.2.5). Catalysed by phosphopantothenoylcysteine decarboxylase / phosphopantothenate---cysteine ligase: dfp (SAPIS_v1c05510).
(3) (R)-4'-Phosphopantothenoyl-L-cysteine => Pantetheine 4'-phosphate. (R)-4'-Phosphopantothenoyl-L-cysteine <=> Pantetheine 4'-phosphate + CO2 (R03269, EC 4.1.1.36). Catalysed by phosphopantothenoylcysteine decarboxylase / phosphopantothenate---cysteine ligase: dfp.
(4) Pantetheine 4'-phosphate => Dephospho-CoA. ATP + Pantetheine 4'-phosphate <=> Diphosphate + Dephospho-CoA (R03035, EC 2.7.7.3). Catalysed by pantetheine-phosphate adenylyltransferase: coaD (SAPIS_v1c08880).
(5) Dephospho-CoA => CoA. ATP + Dephospho-CoA <=> ADP + CoA (R00130, EC 2.7.1.24). Catalysed by dephospho-CoA kinase: coaE (SAPIS_v1c05940).

## Adenine ribonucleotide biosynthesis, IMP => ADP,ATP (module M00049, partly present)
(1) IMP => N6-(1,2-Dicarboxyethyl)-AMP. GTP + IMP + L-Aspartate <=> GDP + Orthophosphate + N6-(1,2-Dicarboxyethyl)-AMP (R01135, EC 6.3.4.4). Catalysed by adenylosuccinate synthase: purA (SAPIS_v1c09820).
(2) N6-(1,2-Dicarboxyethyl)-AMP => AMP. N6-(1,2-Dicarboxyethyl)-AMP <=> Fumarate + AMP (R01083, EC 4.3.2.2). Catalysed by adenylosuccinate lyase: purB (SAPIS_v1c09810).
(3) AMP => ADP. ATP + AMP <=> 2 ADP (R00127, EC 2.7.4.3). Catalysed by adenylate kinase: adk (SAPIS_v1c09080).
(4) ADP => ATP. Reaction R00331. No gene is listed for this step.

## Pyrimidine ribonucleotide biosynthesis, UMP => UDP/UTP,CDP/CTP (module M00052, partly present)
(1) UMP <=> UDP. ATP + UMP <=> ADP + UDP (R00158, EC 2.7.4.22). Catalysed by uridylate kinase: pyrH (SAPIS_v1c02730).
(2) UDP <=> UTP. Reaction R00156. No gene is listed for this step.
(3) UTP => CTP. ATP + UTP + Ammonia <=> ADP + Orthophosphate + CTP (R00571, EC 6.3.4.2). Catalysed by CTP synthase: pyrG (SAPIS_v1c09670). Alternatively: ATP + UTP + L-Glutamine + H2O <=> ADP + Orthophosphate + CTP + L-Glutamate (R00573, EC 6.3.4.2). Catalysed by CTP synthase: pyrG.
(4) CTP <=> CDP. Reaction R00570. No gene is listed for this step.

## C1-unit interconversion, prokaryotes (module M00140, partly present)
(1) Tetrahydrofolate => 5,10-Methylenetetrahydrofolate. Reaction R00945. No gene is listed for this step.
(2) 5,10-Methylenetetrahydrofolate <=> 5,10-Methenyltetrahydrofolate. 5,10-Methylenetetrahydrofolate + NADP+ <=> 5,10-Methenyltetrahydrofolate + NADPH (R01220, EC 1.5.1.5). Catalysed by methylenetetrahydrofolate dehydrogenase (NADP+) / methenyltetrahydrofolate cyclohydrolase: folD (SAPIS_v1c01350).
(3) 5,10-Methenyltetrahydrofolate <=> 10-Formyltetrahydrofolate. 5,10-Methenyltetrahydrofolate + H2O <=> 10-Formyltetrahydrofolate + H+ (R01655, EC 3.5.4.9). Catalysed by methylenetetrahydrofolate dehydrogenase (NADP+) / methenyltetrahydrofolate cyclohydrolase: folD.
(4) 10-Formyltetrahydrofolate => Tetrahydrofolate. Tetrahydrofolate + Formate + ATP <=> ADP + Orthophosphate + 10-Formyltetrahydrofolate (R00943, EC 6.3.4.3). Catalysed by formate--tetrahydrofolate ligase: fhs (SAPIS_v1c01380).

## Further reactions
- L-Glutamate => L-Glutamyl-tRNA(Glu). tRNA(Glu) + L-Glutamate + ATP <=> L-Glutamyl-tRNA(Glu) + Diphosphate + AMP (R05578, EC 6.1.1.24). Catalysed by nondiscriminating glutamyl-tRNA synthetase: gltX (SAPIS_v1c09700).
- 5-Amino-6-(5'-phospho-D-ribitylamino)uracil => 5-Amino-6-(1-D-ribitylamino)uracil. 5-Amino-6-(5'-phospho-D-ribitylamino)uracil + H2O <=> 5-Amino-6-(1-D-ribitylamino)uracil + Orthophosphate (R07280, EC 3.1.3.104). Catalysed by 5-amino-6-(5-phospho-D-ribitylamino)uracil phosphatase: yitU (SAPIS_v1c09420).
- Riboflavin => FMN. ATP + Riboflavin <=> ADP + FMN (R00549, EC 2.7.1.26). Catalysed by riboflavin kinase / FMN adenylyltransferase: ribC (SAPIS_v1c03990), ribC_ribF (SAPIS_v1c05760).
- FMN => FAD. ATP + FMN <=> Diphosphate + FAD (R00161, EC 2.7.7.2). Catalysed by riboflavin kinase / FMN adenylyltransferase: ribC, ribC_ribF.
- Adenylyl-[sulfur-carrier protein] => Thiocarboxy-[sulfur-carrier protein]. [Enzyme]-S-sulfanylcysteine + Adenylyl-[sulfur-carrier protein] + Reduced acceptor <=> AMP + Thiocarboxy-[sulfur-carrier protein] + [Enzyme]-cysteine + Acceptor (R07461, EC 2.8.1.4). Catalysed by tRNA uracil 4-sulfurtransferase: thiI (SAPIS_v1c08600).
- Nicotinate D-ribonucleotide => Deamino-NAD+. ATP + Nicotinate D-ribonucleotide <=> Diphosphate + Deamino-NAD+ (R03005, EC 2.7.7.18). Catalysed by nicotinate-nucleotide adenylyltransferase: nadD (SAPIS_v1c06850).
- Deamino-NAD+ => NAD+. ATP + Deamino-NAD+ + Ammonia <=> AMP + Diphosphate + NAD+ (R00189, EC 6.3.1.5). Catalysed by NAD+ synthase: nadE (SAPIS_v1c03390).
- D-Fructose 6-phosphate => D-Mannose 6-phosphate. D-Mannose 6-phosphate <=> D-Fructose 6-phosphate (R00772, EC 5.3.1.8). Catalysed by mannose-6-phosphate isomerase: manA (SAPIS_v1c00890).
- Dihydropteroate => Dihydrofolate. ATP + Dihydropteroate + L-Glutamate <=> ADP + Orthophosphate + Dihydrofolate (R02237, EC 6.3.2.12, 6.3.2.17). Catalysed by dihydrofolate synthase / folylpolyglutamate synthase: folC (SAPIS_v1c00610).
- Dihydrofolate <=> Tetrahydrofolate. Tetrahydrofolate + NAD+ <=> Dihydrofolate + NADH + H+ (R00936, EC 1.5.1.3). Catalysed by dihydrofolate reductase: dfrA (SAPIS_v1c07230).
- Dihydrofolate <=> Tetrahydrofolate. Tetrahydrofolate + NADP+ <=> Dihydrofolate + NADPH + H+ (R00939, EC 1.5.1.3). Catalysed by dihydrofolate reductase: dfrA.
- Thiamine => Thiamin diphosphate. ATP + Thiamine <=> AMP + Thiamin diphosphate (R00619, EC 2.7.6.2). Catalysed by thiamine pyrophosphokinase: thiN (SAPIS_v1c08350).
- GTP => 7,8-Dihydroneopterin 3'-triphosphate. GTP + H2O <=> 7,8-Dihydroneopterin 3'-triphosphate + Formate (R00424, EC 3.5.4.16). Catalysed by GTP cyclohydrolase I: SAPIS_v1c06900.
- NAD+ => NADP+. ATP + NAD+ <=> ADP + NADP+ (R00104, EC 2.7.1.23). Catalysed by NAD+ kinase: ppnK (SAPIS_v1c02380).
- Dihydrofolate <=> Folate. Dihydrofolate + NAD+ <=> Folate + NADH + H+ (R02235, EC 1.5.1.3). Catalysed by dihydrofolate reductase: dfrA.
- Folate => Tetrahydrofolate. Tetrahydrofolate + 2 NAD+ <=> Folate + 2 NADH + 2 H+ (R00937, EC 1.5.1.3). Catalysed by dihydrofolate reductase: dfrA.
- Tetrahydrofolate <=> THF-L-glutamate. ATP + Tetrahydrofolate + L-Glutamate <=> ADP + Orthophosphate + THF-L-glutamate (R00942, EC 6.3.2.17). Catalysed by dihydrofolate synthase / folylpolyglutamate synthase: folC.
- Folate => Tetrahydrofolate. Tetrahydrofolate + 2 NADP+ <=> Folate + 2 NADPH + 2 H+ (R00940, EC 1.5.1.3). Catalysed by dihydrofolate reductase: dfrA.
- Dihydrofolate <=> Folate. Dihydrofolate + NADP+ <=> Folate + NADPH + H+ (R02236, EC 1.5.1.3). Catalysed by dihydrofolate reductase: dfrA.
- Enzyme N6-(dihydrolipoyl)lysine <=> Enzyme N6-(lipoyl)lysine. Enzyme N6-(dihydrolipoyl)lysine + NAD+ <=> Enzyme N6-(lipoyl)lysine + NADH + H+ (R07618, EC 1.8.1.4). Catalysed by dihydrolipoyl dehydrogenase: pdhD (SAPIS_v1c09370).
- L-Methionine => S-Adenosyl-L-methionine. Orthophosphate + Diphosphate + S-Adenosyl-L-methionine <=> ATP + L-Methionine + H2O (R00177, EC 2.5.1.6). Catalysed by S-adenosylmethionine synthetase: metK (SAPIS_v1c01530).
- Nicotinamide => Nicotinate. Nicotinamide + H2O <=> Nicotinate + Ammonia (R01268, EC 3.5.1.19). Catalysed by nicotinamidase/pyrazinamidase: pncA (SAPIS_v1c03440).
- Nicotinate => Nicotinate D-ribonucleotide. Nicotinate D-ribonucleotide + Diphosphate + ADP + Orthophosphate <=> Nicotinate + 5-Phospho-alpha-D-ribose 1-diphosphate + ATP + H2O + H+ (R01724, EC 6.3.4.21). Catalysed by nicotinate phosphoribosyltransferase: pncB (SAPIS_v1c08720).
- Octanoic acid => [Lipoyl-carrier protein E2]-N6-octanoyl-L-lysine. ATP + Octanoic acid + Lipoyl-carrier protein E2 <=> [Lipoyl-carrier protein E2]-N6-octanoyl-L-lysine + AMP + Diphosphate (R12429, EC 6.3.1.20). Catalysed by lipoate---protein ligase: lplA (SAPIS_v1c09410).
- 7,8-Dihydrobiopterin => Tetrahydrobiopterin. Tetrahydrobiopterin + NADP+ <=> 7,8-Dihydrobiopterin + NADPH + H+ (R11765, EC 1.5.1.3). Catalysed by dihydrofolate reductase: dfrA.
- THF-polyglutamate <=> THF-polyglutamate. ATP + THF-polyglutamate(n) + L-Glutamate <=> ADP + Orthophosphate + THF-polyglutamate(n+1) (R04241, EC 6.3.2.17). Catalysed by dihydrofolate synthase / folylpolyglutamate synthase: folC.

## Modules complete in this genome
- Coenzyme A biosynthesis, pantothenate => CoA (M00120)
